Cardiolipin Biosynthesis CL(i-14:0/i-15:0/i-13:0/i-17:0) (SMP0062756, PW063711)

Organism: Homo sapiens
Category: Disease

Reactions and transport
1. NADH + Dihydroxyacetone phosphate + Hydrogen Ion => NAD + Glycerol 3-phosphate; enzyme: Glycerol-3-phosphate dehydrogenase [NAD(+)], cytoplasmic (GPD1)
2. Isotetradecanoyl-CoA + Glycerol 3-phosphate => Coenzyme A + LPA(i-14:0/0:0); enzyme: Glycerol-3-phosphate acyltransferase 1, mitochondrial (GPAM)
3. LPA(i-14:0/0:0) + Isopentadecanoyl-CoA => Coenzyme A + PA(i-14:0/i-15:0); enzyme: 1-acyl-sn-glycerol-3-phosphate acyltransferase epsilon (AGPAT5)
4. Cytidine triphosphate + PA(i-14:0/i-15:0) => CDP-DG(i-14:0/i-15:0) + Pyrophosphate; enzyme: Phosphatidate cytidylyltransferase 2 (CDS2); EC 2.7.7.41
5. CDP-DG(i-14:0/i-15:0) + Glycerol 3-phosphate => PGP(i-14:0/i-15:0) + Cytidine monophosphate; enzyme: CDP-diacylglycerol--glycerol-3-phosphate 3-phosphatidyltransferase, mitochondrial (PGS1); EC 2.7.8.5
6. PGP(i-14:0/i-15:0) + Water => PG(i-14:0/i-15:0) + Phosphate; enzyme: Phosphatidylglycerophosphatase and protein-tyrosine phosphatase 1 (PTPMT1)
7. PG(i-14:0/i-15:0) + CDP-DG(i-13:0/i-17:0) => Cytidine monophosphate + CL(i-14:0/i-15:0/i-13:0/i-17:0); enzyme: Cardiolipin synthase (CRLS1)

Linked pathways
Glycolysis via Dihydroxyacetone phosphate

Proteins
Phosphatidate cytidylyltransferase 2 (CDS2, O95674); Cardiolipin synthase (CRLS1, Q9UJA2); CDP-diacylglycerol--glycerol-3-phosphate 3-phosphatidyltransferase, mitochondrial (PGS1, Q32NB8); Glycerol-3-phosphate acyltransferase 1, mitochondrial (GPAM, Q9HCL2); Glycerol-3-phosphate dehydrogenase [NAD(+)], cytoplasmic (GPD1, P21695); Phosphatidylglycerophosphatase and protein-tyrosine phosphatase 1 (PTPMT1, Q8WUK0); 1-acyl-sn-glycerol-3-phosphate acyltransferase epsilon (AGPAT5, Q9NUQ2)

Metabolites
CDP-DG(i-13:0/i-17:0); CDP-DG(i-14:0/i-15:0); CL(i-14:0/i-15:0/i-13:0/i-17:0); Coenzyme A; Cytidine monophosphate; Cytidine triphosphate; Dihydroxyacetone phosphate; Glycerol 3-phosphate; Hydrogen Ion; Isopentadecanoyl-CoA; Isotetradecanoyl-CoA; LPA(i-14:0/0:0); NAD; NADH; PA(i-14:0/i-15:0); PG(i-14:0/i-15:0); PGP(i-14:0/i-15:0); Phosphate; Pyrophosphate; Water

Summary
Cardiolipin (CL) is an important component of the inner mitochondrial membrane where it constitutes about 20% of the total lipid composition. It is essential for the optimal function of numerous enzymes that are involved in mitochondrial energy metabolism. (Wikipedia) Cardiolipin biosynthesis occurs mainly in the mitochondria, but there also exists an alternative synthesis route for CDP-diacylglycerol that takes place in the endoplasmic reticulum. This second route may supplement this pathway. All membrane-localized enzymes are coloured dark green in the image. First, dihydroxyacetone phosphate (or glycerone phosphate) from glycolysis is used by the cytosolic enzyme glycerol-3-phosphate dehydrogenase [NAD(+)] to synthesize sn-glycerol 3-phosphate. Second, the mitochondrial outer membrane enzyme glycerol-3-phosphate acyltransferase esterifies an acyl-group to the sn-1 position of sn-glycerol 3-phosphate to form 1-acyl-sn-glycerol 3-phosphate (lysophosphatidic acid or LPA). Third, the enzyme 1-acyl-sn-glycerol-3-phosphate acyltransferase converts LPA into phosphatidic acid (PA or 1,2-diacyl-sn-glycerol 3-phosphate) by esterifying an acyl-group to the sn-2 position of the glycerol backbone. PA is then transferred to the inner mitochondrial membrane to continue cardiolipin synthesis. Fourth, magnesium-dependent phosphatidate cytidylyltransferase catalyzes the conversion of PA into CDP-diacylglycerol. Fifth, CDP-diacylglycerol--glycerol-3-phosphate 3-phosphatidyltransferase synthesizes phosphatidylglycerophosphate (PGP). Sixth, phosphatidylglycerophosphatase and protein-tyrosine phosphatase dephosphorylates PGP to form phosphatidylglycerol (PG). Last, cardiolipin synthase catalyzes the synthesis of cardiolipin by transferring a phosphatidyl group from a second CDP-diacylglycerol to PG. It requires a divalent metal cation cofactor. Newly synthesized cardiolipins undergo remodeling, a process carried out by the enzyme tafazzin. A mutated tafazzin gene disrupts this post-synthetic remodeling and causes Barth syndrome (BTHS), an X-linked human disease (PMID: 16973164). BTHS patients seem to lack acyl specificity and consequently, many potential cardiolipin species can exist (PMID: 16226238).

References
PMID 16678169, PMID 21173190, PMID 22409430, PMID 18238778, PMID 16460752, PMID 24549054, PMID 7772607, PMID 14702039, PMID 17974005